CP038001 (sDiegoMart/coralme): Fatty acid activation
Organism: an organism or community that the file does not name
3 reactions and 5 genes.
The model file names no subsystems; reactions are grouped by the subsystem or pathway that their identifiers have in BiGG, VMH, KEGG or MetaCyc, so a group may be only a fragment of its pathway.

- ATP + CoA + Hexadecanoate (n-C16:0) -> AMP + Diphosphate + Palmitoyl-CoA (n-C16:0CoA) in the cytosol. Fatty acid  CoA ligase  hexadecanoate (EC 6.2.1.3, 6.2.1.-), encoded by G_PA14_21370 or G_PA14_21340 or G_PA14_31470 or G_PA14_13110 or G_PA14_43610.
- ATP + CoA + Hexadecenoate (n-C16:1) -> AMP + Diphosphate + Hexadecenoyl-CoA (n-C16:1CoA) in the cytosol. Fatty acid  CoA ligase  hexadecenoate (EC 6.2.1.-, 6.2.1.3), encoded by G_PA14_21370 or G_PA14_21340 or G_PA14_31470 or G_PA14_13110 or G_PA14_43610.
- ATP + CoA + Octadecenoate (n-C18:1) -> AMP + Diphosphate + Octadecenoyl-CoA (n-C18:1CoA) in the cytosol. Fatty acid  CoA ligase  octadecenoate (EC 6.2.1.-, 6.2.1.3), encoded by G_PA14_21370 or G_PA14_21340 or G_PA14_31470 or G_PA14_13110 or G_PA14_43610.